C_reinhardtii_iCre1355_auto (ankueken/network_reduction_by_balanced_complexes): Threonine and Lysine Metabolism
Organism: an organism or community that the file does not name
7 reactions.
The model file names no subsystems; reactions are grouped by the subsystem or pathway that their identifiers have in BiGG, VMH, KEGG or MetaCyc, so a group may be only a fragment of its pathway.

1. Homoserine kinase (HSK), EC 2.7.1.39
   ATP C10H12N5O13P3 + L-Homoserine -> ADP C10H12N5O10P2 + H+ + O-Phospho-L-homoserine  (chloroplast)

2. Threonine synthase (THRS), EC 4.2.3.1
   H2O + O-Phospho-L-homoserine -> Phosphate + L-Threonine  (chloroplast)

3. Threonine aldolase (THRA_f), EC 4.1.2.48, 4.1.2.5
   L-Threonine -> Acetaldehyde + Glycine  (chloroplast)

4. Threonine aldolase (THRA_b), EC 4.1.2.48, 4.1.2.5
   Acetaldehyde + Glycine -> L-Threonine  (chloroplast)

5. Aspartate kinase (ASPK), EC 2.7.2.4
   L-Aspartate + ATP C10H12N5O13P3 -> 4-Phospho-L-aspartate + ADP C10H12N5O10P2  (chloroplast)

6. Diaminopimelate decarboxylase (DAPDC), EC 4.1.1.20
   26dap_M + H+ -> CO2 + L-Lysine  (cytosol)

7. Dihydrodipicolinate synthase (DHDPS)
   L-Aspartate 4-semialdehyde + Pyruvate -> 2,3-Dihydrodipicolinate + H+ + 2 H2O  (cytosol)